One subsystem of Lactobacillus crispatus strain UMNLC10 (Tjmoutinho/Lactobacillus), a genome-scale metabolic model of Lactobacillus crispatus: 7 reactions and 4 genes.
The model file names no subsystems; reactions are grouped by the subsystem or pathway that their identifiers have in BiGG, VMH, KEGG or MetaCyc, so a group may be only a fragment of its pathway.

1. N6-Acetyl-LL-2,6-diaminoheptanedioate amidohydrolase, EC 3.5.1.47
   H2O + N-acetyl-LL-2,6-diaminopimelate <=> Acetate + LL-2,6-Diaminopimelate  (cytosol)
   Genes: 47770__SBML_DOTKSBML_DOT__peg_._1791

2. LL-2,6-Diaminoheptanedioate 2-epimerase, EC 5.1.1.7
   LL-2,6-Diaminopimelate <=> meso-2,6-Diaminopimelate  (cytosol)
   Genes: 47770__SBML_DOTKSBML_DOT__peg_._1786

3. meso-2,6-diaminoheptanedioate carboxy-lyase (L-lysine-forming), EC 4.1.1.20
   H+ + meso-2,6-Diaminopimelate => CO2 + L-Lysine  (cytosol)
   Genes: 47770__SBML_DOTKSBML_DOT__peg_._1789

4. UDP-N-acetylmuramoyl-L-alanyl-D-glutamate:(L)-meso-2,6-diaminoheptanedioate gamma-ligase (ADP-forming), EC 6.3.2.13
   ATP + meso-2,6-Diaminopimelate + UDP-N-acetylmuramoyl-L-alanyl-D-glutamate => ADP + Phosphate + H+ + UDP-N-acetylmuramoyl-L-alanyl-D-gamma-glutamyl-meso-2-6-diaminopimelate  (cytosol)

5. UDP-N-acetylmuramoyl-L-alanyl-D-glutamyl-meso-2,6-diaminoheptanedioate:D-alanyl-D-alanine ligase(ADP-forming), EC 6.3.2.10, 6.3.2.15
   ATP + Ala-Ala + UDP-N-acetylmuramoyl-L-alanyl-D-gamma-glutamyl-meso-2-6-diaminopimelate => ADP + Phosphate + H+ + UDP-N-acetylmuramoyl-L-alanyl-D-glutamyl-6-carboxy-L-lysyl-D-alanyl- D-alanine  (cytosol)

6. rxn03012, EC 3.5.99.-
   L-2-Amino-6-oxopimelate => H2O + H+ + tetrahydrodipicolinate  (cytosol)

7. Acetyl-CoA:L-2,3,4,5-tetrahydrodipicolinate N2-acetyltransferase, EC 2.3.1.89
   H2O + Acetyl-CoA + tetrahydrodipicolinate <=> CoA + L-2-Acetamido-6-oxopimelate  (cytosol)
   Genes: 47770__SBML_DOTKSBML_DOT__peg_._1790

Genes: 47770__SBML_DOTKSBML_DOT__peg_._1790, 47770__SBML_DOTKSBML_DOT__peg_._1786, 47770__SBML_DOTKSBML_DOT__peg_._1791, 47770__SBML_DOTKSBML_DOT__peg_._1789

Subsystem: Lysine biosynthesis